Pathway: Arabinogalactan biosynthesis - Mycobacterium - Mycobacterium tuberculosis Haarlem
KEGG pathway mtul00572
Organism: Mycobacterium tuberculosis Haarlem (Prokaryotes > Bacteria > Actinomycetota > Mycobacterium)
Derived from the reference map by orthology, which does not show that the pathway is active here.
Class: Metabolism > Glycan biosynthesis and metabolism

Galactofuranan biosynthesis, decaprenyl phosphate + UDP-GlcNAc (+ dTDP-Rha/UDP-Galf) => GL-5 (module M00888, complete in this genome)
1) Decaprenol phosphate + UDP-N-acetyl-D-glucosamine => GlcNAc-pyrophosphoryldecaprenol. UDP-N-acetyl-D-glucosamine + Decaprenol phosphate <=> UMP + GlcNAc-pyrophosphoryldecaprenol (R12075, EC 2.7.8.35). Catalysed by UDP-GlcNAc:undecaprenyl-phosphate/decaprenyl-phosphate GlcNAc-1-phosphate transferase: TBHG_01287.
2) GlcNAc-pyrophosphoryldecaprenol + dTDP-L-rhamnose => Rhamnosyl-N-acetyl-glucosaminyl-decaprenyl diphosphate. dTDP-L-rhamnose + GlcNAc-pyrophosphoryldecaprenol <=> dTDP + Rhamnosyl-N-acetyl-glucosaminyl-decaprenyl diphosphate (R12077, EC 2.4.1.289). Catalysed by N-acetylglucosaminyl-diphospho-decaprenol L-rhamnosyltransferase: TBHG_03201.
3) Rhamnosyl-N-acetyl-glucosaminyl-decaprenyl diphosphate + UDP-alpha-D-galactofuranose => Glycolipid 3. UDP-alpha-D-galactofuranose + Rhamnosyl-N-acetyl-glucosaminyl-decaprenyl diphosphate <=> UDP + Glycolipid 3 (R12078, EC 2.4.1.287). Catalysed by rhamnopyranosyl-N-acetylglucosaminyl-diphospho-decaprenol beta-1,3/1,4-galactofuranosyltransferase: TBHG_03720.
4) Glycolipid 3 => Glycolipid 4. UDP-alpha-D-galactofuranose + Glycolipid 3 <=> UDP + Glycolipid 4 (R12079, EC 2.4.1.287). Catalysed by rhamnopyranosyl-N-acetylglucosaminyl-diphospho-decaprenol beta-1,3/1,4-galactofuranosyltransferase: TBHG_03720.
5) Glycolipid 4 => Glycolipid 5. UDP-alpha-D-galactofuranose + Glycolipid 4 <=> UDP + Glycolipid 5 (R12080, EC 2.4.1.288). Catalysed by galactofuranosylgalactofuranosylrhamnosyl-N-acetylglucosaminyl-diphospho-decaprenol beta-1,5/1,6-galactofuranosyltransferase: TBHG_03746.

Further reactions
AGP + Trehalose monomycolate => mAGP. Trehalose monomycolate + AGP <=> alpha,alpha-Trehalose + mAGP (R13278, EC 2.3.1.-). Catalysed by diacylglycerol O-acyltransferase / trehalose O-mycolyltransferase / mycolyltransferase Ag85: TBHG_00129, TBHG_03742, TBHG_01841.

Other genes on the map
TBHG_03730: arabinofuranosyltransferase AftA [K13686; EC 2.4.2.46]
TBHG_03743: arabinofuranosyltransferase AftB [K13687; EC 2.4.2.-]
TBHG_02609: arabinofuranosyltransferase AftC [K16647; EC 2.4.2.47]
TBHG_03732: integral membrane indolylacetylinositol arabinosyltransferase EmbA [K11385; EC 2.4.2.-]
TBHG_03733: integral membrane indolylacetylinositol arabinosyltransferase EmbB [K11386; EC 2.4.2.-]
TBHG_00236: arabinofuranosyltransferase AftD [K16648; EC 2.4.2.-]
TBHG_03203: hypothetical protein [K27775]
TBHG_03717: decaprenol GalNH2-dependent GalNH2 transferase [K22902]

Modules complete in this genome
Galactofuranan biosynthesis, decaprenyl phosphate + UDP-GlcNAc (+ dTDP-Rha/UDP-Galf) => GL-5 (M00888)
